AGORA 1.03 Lactobacillus rhamnosus LMS2-1: Cholesterol metabolism
Organism: Lactobacillus rhamnosus LMS2-1
4 reactions and 4 genes.

- Dimethylallyl diphosphate + Isopentenyl diphosphate -> Geranyl diphosphate + Diphosphate in the cytosol. Dimethylallyltranstransferase (EC 2.5.1.1), encoded by 525361.3.peg.621.
- Geranyl diphosphate + Isopentenyl diphosphate -> Farnesyl diphosphate + Diphosphate in the cytosol. Geranyltranstransferase (EC 2.5.1.10), encoded by 525361.3.peg.621.
- Farnesyl diphosphate + Isopentenyl diphosphate -> 2-trans,6-trans,10-trans-geranylgeranyl diphosphate(3-) + Diphosphate in the cytosol. Farnesyltranstransferase (EC 2.5.1.29), encoded by (525361.3.peg.2699 and 525361.3.peg.2700) or 525361.3.peg.2817.
- CoA + (R)-mevalonate + 2 NADP+ <-> 2 H+ + Hydroxymethylglutaryl-CoA + 2 NADPH in the cytosol. (R)-Mevalonate:NADP+ Oxidoreductase (Coa Acylating), no gene assigned.

Genes: 525361.3.peg.621, 525361.3.peg.2699, 525361.3.peg.2700, 525361.3.peg.2817